Cardiolipin Biosynthesis CL(i-13:0/i-21:0/i-12:0/a-17:0) (SMP0059952, PW060898)

Organism: Homo sapiens
Category: Metabolite Pathway / Disease

Steps:
1. NADH + Dihydroxyacetone phosphate + Hydrogen Ion => NAD + Glycerol 3-phosphate; catalysed by Glycerol-3-phosphate dehydrogenase [NAD(+)], cytoplasmic (GPD1)
2. Isotridecanoyl-CoA + Glycerol 3-phosphate => Coenzyme A + LPA(i-13:0/0:0); catalysed by Glycerol-3-phosphate acyltransferase 1, mitochondrial (GPAM)
3. LPA(i-13:0/0:0) + Isoheneicosanoyl-CoA => Coenzyme A + PA(i-13:0/i-21:0); catalysed by 1-acyl-sn-glycerol-3-phosphate acyltransferase epsilon (AGPAT5)
4. Cytidine triphosphate + PA(i-13:0/i-21:0) => CDP-DG(i-13:0/i-21:0) + Pyrophosphate; catalysed by Phosphatidate cytidylyltransferase 2 (CDS2); EC 2.7.7.41
5. CDP-DG(i-13:0/i-21:0) + Glycerol 3-phosphate => Cytidine monophosphate + PGP(i-13:0/i-21:0); catalysed by CDP-diacylglycerol--glycerol-3-phosphate 3-phosphatidyltransferase, mitochondrial (PGS1); EC 2.7.8.5
6. PGP(i-13:0/i-21:0) + Water => PG(i-13:0/i-21:0) + Phosphate; catalysed by Phosphatidylglycerophosphatase and protein-tyrosine phosphatase 1 (PTPMT1)
7. PG(i-13:0/i-21:0) + CDP-DG(i-12:0/a-17:0) => Cytidine monophosphate + CL(i-13:0/i-21:0/i-12:0/a-17:0); catalysed by Cardiolipin synthase (CRLS1)

Linked pathways:
Glycolysis via Dihydroxyacetone phosphate

Proteins:
Phosphatidate cytidylyltransferase 2 (CDS2, O95674); Cardiolipin synthase (CRLS1, Q9UJA2); CDP-diacylglycerol--glycerol-3-phosphate 3-phosphatidyltransferase, mitochondrial (PGS1, Q32NB8); Glycerol-3-phosphate acyltransferase 1, mitochondrial (GPAM, Q9HCL2); Glycerol-3-phosphate dehydrogenase [NAD(+)], cytoplasmic (GPD1, P21695); Phosphatidylglycerophosphatase and protein-tyrosine phosphatase 1 (PTPMT1, Q8WUK0); 1-acyl-sn-glycerol-3-phosphate acyltransferase epsilon (AGPAT5, Q9NUQ2)

Metabolites:
CDP-DG(i-12:0/a-17:0); CDP-DG(i-13:0/i-21:0); CL(i-13:0/i-21:0/i-12:0/a-17:0); Coenzyme A; Cytidine monophosphate; Cytidine triphosphate; Dihydroxyacetone phosphate; Glycerol 3-phosphate; Hydrogen Ion; Isoheneicosanoyl-CoA; Isotridecanoyl-CoA; LPA(i-13:0/0:0); NAD; NADH; PA(i-13:0/i-21:0); PG(i-13:0/i-21:0); PGP(i-13:0/i-21:0); Phosphate; Pyrophosphate; Water

Summary:
Cardiolipin (CL) is an important component of the inner mitochondrial membrane where it constitutes about 20% of the total lipid composition. It is essential for the optimal function of numerous enzymes that are involved in mitochondrial energy metabolism. (Wikipedia) Cardiolipin biosynthesis occurs mainly in the mitochondria, but there also exists an alternative synthesis route for CDP-diacylglycerol that takes place in the endoplasmic reticulum. This second route may supplement this pathway. All membrane-localized enzymes are coloured dark green in the image. First, dihydroxyacetone phosphate (or glycerone phosphate) from glycolysis is used by the cytosolic enzyme glycerol-3-phosphate dehydrogenase [NAD(+)] to synthesize sn-glycerol 3-phosphate. Second, the mitochondrial outer membrane enzyme glycerol-3-phosphate acyltransferase esterifies an acyl-group to the sn-1 position of sn-glycerol 3-phosphate to form 1-acyl-sn-glycerol 3-phosphate (lysophosphatidic acid or LPA). Third, the enzyme 1-acyl-sn-glycerol-3-phosphate acyltransferase converts LPA into phosphatidic acid (PA or 1,2-diacyl-sn-glycerol 3-phosphate) by esterifying an acyl-group to the sn-2 position of the glycerol backbone. PA is then transferred to the inner mitochondrial membrane to continue cardiolipin synthesis. Fourth, magnesium-dependent phosphatidate cytidylyltransferase catalyzes the conversion of PA into CDP-diacylglycerol. Fifth, CDP-diacylglycerol--glycerol-3-phosphate 3-phosphatidyltransferase synthesizes phosphatidylglycerophosphate (PGP). Sixth, phosphatidylglycerophosphatase and protein-tyrosine phosphatase dephosphorylates PGP to form phosphatidylglycerol (PG). Last, cardiolipin synthase catalyzes the synthesis of cardiolipin by transferring a phosphatidyl group from a second CDP-diacylglycerol to PG. It requires a divalent metal cation cofactor. Newly synthesized cardiolipins undergo remodeling, a process carried out by the enzyme tafazzin. A mutated tafazzin gene disrupts this post-synthetic remodeling and causes Barth syndrome (BTHS), an X-linked human disease (PMID: 16973164). BTHS patients seem to lack acyl specificity and consequently, many potential cardiolipin species can exist (PMID: 16226238).

References:
PMID 16678169, PMID 21173190, PMID 22409430, PMID 18238778, PMID 16460752, PMID 24549054, PMID 7772607, PMID 14702039, PMID 17974005